P3_C11 (Mvgnu/glyclact): Butanoate metabolism
Organism: an organism or community that the file does not name
12 reactions and 12 genes.
The model file names no subsystems; reactions are grouped by the subsystem or pathway that their identifiers have in BiGG, VMH, KEGG or MetaCyc, so a group may be only a fragment of its pathway.

- Acetaldehyde + Acetyl-CoA + H+ + Nicotinamide adenine dinucleotide - reduced ⇌ S-acetoin + Coenzyme A + Nicotinamide adenine dinucleotide in the cytosol. AAAN, no gene assigned.
- Butanol + Nicotinamide adenine dinucleotide phosphate → Butanal + H+ + Nicotinamide adenine dinucleotide phosphate - reduced in the cytosol. Alcohol dehydrogenase (butanol) NADP depnedent (EC 1.1.1.-, 1.1.1.1, 1.1.1.188, 1.1.1.2, 1.1.1.21), no gene assigned.
- Butanal + H+ + Nicotinamide adenine dinucleotide - reduced ⇌ 1-Butanol + Nicotinamide adenine dinucleotide in the cytosol. Butanol synthase (EC 1.1.1.-), encoded by FEBAMMCA_01512 or FEBAMMCA_01969 or FEBAMMCA_01970 or FEBAMMCA_03003.
- Butanal + H+ + Nicotinamide adenine dinucleotide phosphate - reduced → 1-Butanol + Nicotinamide adenine dinucleotide phosphate in the cytosol. Butanol synthase (NADPH) (EC 1.1.1.-, 1.1.1.1, 1.1.1.188, 1.1.1.2, 1.1.1.21), no gene assigned.
- (R)-3-Hydroxybutanoate + Nicotinamide adenine dinucleotide ⇌ Acetoacetate + H+ + Nicotinamide adenine dinucleotide - reduced in the cytosol. 3-HYDROXYBUTYRATE-DEHYDROGENASE-RXN (EC 1.1.1.30), encoded by FEBAMMCA_01355 or FEBAMMCA_02045 or FEBAMMCA_02763.
- CO2 + H2O ⇌ H+ + Bicarbonate in the cytosol. HCO3 equilibration reaction (EC 4.2.1.1), encoded by FEBAMMCA_00235 (can also be spontaneous).
- Crotonoyl-CoA + H+ + Nicotinamide adenine dinucleotide phosphate - reduced → Butanoyl-CoA + Nicotinamide adenine dinucleotide phosphate in the cytosol. T2ECR, encoded by FEBAMMCA_00545.
- 4 H+ + Vinylacetyl-CoA ⇌ Crotonyl-CoA in the cytosol. VACOAI_2, no gene assigned.
- R Acetoin + Nicotinamide adenine dinucleotide → Diacetyl + H+ + Nicotinamide adenine dinucleotide - reduced in the cytosol. Acetoin dehydrogenase (EC 1.1.1.303), encoded by FEBAMMCA_01807 or FEBAMMCA_01829 or FEBAMMCA_02158.
- Diacetyl + Nicotinamide adenine dinucleotide - reduced + H+ → R Acetoin + Nicotinamide adenine dinucleotide in the cytosol. ACTD_1, encoded by FEBAMMCA_01355.
- R Acetoin + Nicotinamide adenine dinucleotide phosphate → Diacetyl + H+ + Nicotinamide adenine dinucleotide phosphate - reduced in the cytosol. Acetoin dehydrogenase, encoded by FEBAMMCA_01829 or FEBAMMCA_02158.
- Diacetyl + Nicotinamide adenine dinucleotide - reduced + H+ → S-acetoin + Nicotinamide adenine dinucleotide in the cytosol. SAOR, encoded by FEBAMMCA_01355.